AGORA2 Enterococcus faecium UAA714: Glycerophospholipid metabolism
Organism: Enterococcus faecium UAA714
112 reactions and 20 genes.

reaction | equation | compartment | EC | gene rule | PMID
14-methyl-hexa-decanoyl-ACP[acyl-carrier-protein] transferase | 14-methyl-hexa-decanoyl-ACP + CoA <=> acyl carrier protein + fa12coa,Anteiso-C17:0 CoA Anteisoheptadecanoyl-CoA | cytosol | 2.3.1.180 | SIW_RS16820 or SIW_RS12625 | -
2-methylbutanoyl-CoA[acyl-carrier-protein] transferase | 2-methylbutanoyl-CoA(4-) + acyl carrier protein <=> 2-methylbutanoyl-ACP,2-methylbutyryl-ACP + CoA | cytosol | 2.3.1.180 | SIW_RS16820 or SIW_RS12625 | -
12-methyl-tetra-decanoyl-ACP[acyl-carrier-protein] transferase | 12-methyl-tetra-decanoyl-ACP + CoA <=> acyl carrier protein + fa4coa,Anteiso-C15:0 CoA Anteisopentadecanoyl-CoA | cytosol | 2.3.1.180 | SIW_RS16820 or SIW_RS12625 | -
2-methylpropionyl-CoA[acyl-carrier-protein] transferase | acyl carrier protein + isobutyryl-CoA(4-) <=> 2-methylpropionyl-ACP,isobutyryl-ACP + CoA | cytosol | 2.3.1.180 | SIW_RS16820 or SIW_RS12625 | -
14-methyl-pentadecanoyl-ACP[acyl-carrier-protein] transferase | 14-methyl-pentadecanoyl-ACP + CoA <=> acyl carrier protein + fa6coa,Iso-C16:0 CoA Isohexadecanoyl-CoA | cytosol | 2.3.1.180 | SIW_RS12625 or SIW_RS16820 | -
15-methyl-hexa-decanoyl-ACP[acyl-carrier-protein] transferase | 15-methyl-hexa-decanoyl-ACP + CoA <=> acyl carrier protein + fa11coa, Iso-C17:0 CoA Isoheptadecanoyl-CoA | cytosol | 2.3.1.180 | SIW_RS16820 or SIW_RS12625 | -
13-methyl-tetra-decanoyl-ACP[acyl-carrier-protein] transferase | 13-methyl-tetra-decanoyl-ACP + CoA <=> acyl carrier protein + fa3coa,Iso-C15:0 CoA Isopentadecanoyl-CoA | cytosol | 2.3.1.180 | SIW_RS16820 or SIW_RS12625 | -
12-methyl-tridecanoyl-ACP[acyl-carrier-protein] transferase | 12-methyl-tridecanoyl-ACP + CoA <=> acyl carrier protein + fa1coa,Iso-C14:0 CoA Isotetradecanoyl-CoA | cytosol | 2.3.1.180 | SIW_RS12625 or SIW_RS16820 | -
3-methylbutanoyl-CoA[acyl-carrier-protein] transferase | acyl carrier protein + Isovaleryl-CoA <=> 3-methylbutanoyl-ACP,isovaleryl-ACP + CoA | cytosol | 2.3.1.180 | SIW_RS16820 or SIW_RS12625 | -
hexadecanoyl-ACP[acyl-carrier-protein] transferase | CoA + Palmitoyl-ACP (n-C16:0ACP) <=> acyl carrier protein + Palmitoyl-CoA (n-C16:0CoA) | cytosol | 2.3.1.180 | SIW_RS16820 or SIW_RS12625 | -
stearyl-ACP[acyl-carrier-protein] transferase | CoA + Octadecanoyl-ACP (n-C18:0ACP) <=> acyl carrier protein + Stearoyl-CoA (n-C18:0CoA) | cytosol | 2.3.1.180 | SIW_RS16820 or SIW_RS12625 | -
tetradecanoyl-ACP[acyl-carrier-protein] transferase | CoA + Myristoyl-ACP (n-C14:0ACP) <=> acyl carrier protein + Tetradecanoyl-CoA (n-C14:0CoA) | cytosol | 2.3.1.180 | SIW_RS16820 or SIW_RS12625 | -
myristoyl-1-acylglycerol-3-phosphate O-acyltransferase | 1-tetradecanoyl-sn-glycerol 3-phosphate + Tetradecanoyl-CoA (n-C14:0CoA) => CoA + 1,2-ditetradecanoyl-sn-glycerol 3-phosphate | cytosol | 2.3.1.51 | SIW_RS11130 | -
CDP-diacylglycerol synthetase (n-C14:0) | CTP + H+ + 1,2-ditetradecanoyl-sn-glycerol 3-phosphate => CDP-1,2-ditetradecanoylglycerol + Diphosphate | cytosol | 2.7.7.41 | SIW_RS08835 | -
Phosphatidylglycerol synthase (n-C14:0) | CDP-1,2-ditetradecanoylglycerol + Glycerol 3-phosphate => CMP + H+ + Phosphatidylglycerophosphate (ditetradecanoyl, n-C14:0) | cytosol | 2.7.8.5 | SIW_RS12450 or SIW_RS11575 | -
stearoyl-1-acylglycerol-3-phosphate O-acyltransferase | 1-octadecanoyl-sn-glycerol 3-phosphate + Stearoyl-CoA (n-C18:0CoA) => CoA + 1,2-dioctadecanoyl-sn-glycerol 3-phosphate | cytosol | 2.3.1.51 | SIW_RS11130 | -
CDP-diacylglycerol synthetase (n-C18:0) | CTP + H+ + 1,2-dioctadecanoyl-sn-glycerol 3-phosphate => CDP-1,2-dioctadecanoylglycerol + Diphosphate | cytosol | 2.7.7.41 | SIW_RS08835 | -
Phosphatidylglycerol synthase (n-C18:0) | CDP-1,2-dioctadecanoylglycerol + Glycerol 3-phosphate => CMP + H+ + Phosphatidylglycerophosphate (dioctadecanoyl, n-C18:0) | cytosol | 2.7.8.5 | SIW_RS11575 or SIW_RS12450 | -
phosphatidylglycerol phosphate phosphatase (n-C18:0) | H2O + Phosphatidylglycerophosphate (dioctadecanoyl, n-C18:0) => Phosphatidylglycerol (dioctadecanoyl, n-C18:0) + phosphate | cytosol | 3.1.3.27 | - | -
stearoyl-cardiolipin synthase | 2 Phosphatidylglycerol (dioctadecanoyl, n-C18:0) <=> cardiolipin (tetraoctadecanoyl, n-C18:0) + Glycerol | cytosol | 2.7.8.- | SIW_RS14480 or SIW_RS05055 | -
myristoyl-cardiolipin synthase | 2 Phosphatidylglycerol (ditetradecanoyl, n-C14:0) <=> cardiolipin (tetratetradecanoyl, n-C14:0) + Glycerol | cytosol | 2.7.8.- | SIW_RS05055 or SIW_RS14480 | -
palmitoyl-cardiolipin synthase | 2 Phosphatidylglycerol (dihexadecanoyl, n-C16:0) <=> cardiolipin (tetrahexadecanoyl, n-C16:0) + Glycerol | cytosol | 2.7.8.- | SIW_RS14480 or SIW_RS05055 | -
anteisopentadecanoyl-cardiolipin synthase | 2 Phosphatidylglycerol (12-methyl-tetradecanoyl, anteiso-C15) <=> cardiolipin (12-methyl-tetradecanoyl, anteiso-C15) + Glycerol | cytosol | 2.7.8.- | SIW_RS05055 or SIW_RS14480 | -
anteisoheptadecanoyl-cardiolipin synthase | 2 Phosphatidylglycerol (14-methyl-hexadecanoyl, anteiso-C17) <=> cardiolipin (14-methyl-hexadecanoyl, anteiso-C17) + Glycerol | cytosol | 2.7.8.- | SIW_RS14480 or SIW_RS05055 | -
isotetradecanoyl-cardiolipin synthase | 2 Phosphatidylglycerol (12-methyltridecanoyl, iso-C14) <=> cardiolipin (12-methyl-tridecanoyl, iso-C14) + Glycerol | cytosol | 2.7.8.- | SIW_RS05055 or SIW_RS14480 | -
isopentadecanoyl-cardiolipin synthase | 2 Phosphatidylglycerol (13-methyltetradecanoyl, iso-C15) <=> cardiolipin (13-methyl-tetradecanoyl, iso-C15) + Glycerol | cytosol | 2.7.8.- | SIW_RS05055 or SIW_RS14480 | -
isohexadecanoyl-cardiolipin synthase | 2 Phosphatidylglycerol (14-methylpentadecanoyl, iso-C16) <=> cardiolipin (14-methyl-pentadecanoyl, iso-C16) + Glycerol | cytosol | 2.7.8.- | SIW_RS05055 or SIW_RS14480 | -
isoheptadecanoyl-cardiolipin synthase | 2 Phosphatidylglycerol (15-methyl-hexadecanoyl, iso-C17) <=> cardiolipin (15-methyl-hexadecanoyl, iso-C17) + Glycerol | cytosol | 2.7.8.- | SIW_RS05055 or SIW_RS14480 | -
Glycerol dehydrogenase | Glycerol + NAD+ => glycerone + H+ + NADH | cytosol | 1.1.1.6 | SIW_RS10105 or SIW_RS09625 | -
Glycerol Kinase | ATP + Glycerol => ADP + Glycerol 3-phosphate + H+ | cytosol | 2.7.1.30 | SIW_RS12470 | -
glycerol-3-phosphate acyltransferase (C12:0) | Dodecanoyl-ACP (n-C12:0ACP) + Glycerol 3-phosphate => 1-acyl-sn-glycerol 3-phosphate(2-) + acyl carrier protein | cytosol | 2.3.1.15 | SIW_RS05410 and SIW_RS04090 | -
1-tetradecanoyl-sn-glycerol 3-phosphate O-acyltransferase (n-C12:0) | 1-acyl-sn-glycerol 3-phosphate(2-) + Dodecanoyl-ACP (n-C12:0ACP) => acyl carrier protein + 1,2-didodecanoyl-sn-glycerol 3-phosphate | cytosol | 2.3.1.51 | SIW_RS11130 | -
CDP-diacylglycerol synthetase (n-C12:0) | CTP + H+ + 1,2-didodecanoyl-sn-glycerol 3-phosphate => CDP-1,2-didodecanoylglycerol + Diphosphate | cytosol | 2.7.7.41 | SIW_RS08835 | -
Phosphatidylglycerol synthase (n-C12:0) | CDP-1,2-didodecanoylglycerol + Glycerol 3-phosphate => CMP + H+ + Phosphatidylglycerophosphate (didodecanoyl, n-C12:0) | cytosol | 2.7.8.5 | SIW_RS11575 or SIW_RS12450 | -
glycerol-3-phosphate acyltransferase (C14:0) | Glycerol 3-phosphate + Myristoyl-ACP (n-C14:0ACP) => 1-tetradecanoyl-sn-glycerol 3-phosphate + acyl carrier protein | cytosol | 2.3.1.15 | SIW_RS05410 and SIW_RS04090 | -
1-tetradecanoyl-sn-glycerol 3-phosphate O-acyltransferase (n-C14:0) | 1-tetradecanoyl-sn-glycerol 3-phosphate + Myristoyl-ACP (n-C14:0ACP) => acyl carrier protein + 1,2-ditetradecanoyl-sn-glycerol 3-phosphate | cytosol | 2.3.1.51 | SIW_RS11130 | -
glycerol-3-phosphate acyltransferase (C14:1) | Glycerol 3-phosphate + cis-tetradec-7-enoyl-[acyl-carrier protein] (n-C14:1) => 1-tetradec-7-enoyl-sn-glycerol 3-phosphate + acyl carrier protein | cytosol | 2.3.1.15 | SIW_RS04090 and SIW_RS05410 | -
1-tetradec-7-enoyl-sn-glycerol 3-phosphate O-acyltransferase (n-C14:1) | 1-tetradec-7-enoyl-sn-glycerol 3-phosphate + cis-tetradec-7-enoyl-[acyl-carrier protein] (n-C14:1) => acyl carrier protein + 1,2-ditetradec-7-enoyl-sn-glycerol 3-phosphate | cytosol | 2.3.1.51 | SIW_RS11130 | -
CDP-diacylglycerol synthetase (n-C14:1) | CTP + H+ + 1,2-ditetradec-7-enoyl-sn-glycerol 3-phosphate => CDP-1,2-ditetradec-7-enoylglycerol + Diphosphate | cytosol | 2.7.7.41 | SIW_RS08835 | -
Phosphatidylglycerol synthase (n-C14:1) | CDP-1,2-ditetradec-7-enoylglycerol + Glycerol 3-phosphate => CMP + H+ + Phosphatidylglycerophosphate (ditetradec-7-enoyl, n-C14:1) | cytosol | 2.7.8.5 | SIW_RS12450 or SIW_RS11575 | -
glycerol-3-phosphate acyltransferase (C16:0) | Glycerol 3-phosphate + Palmitoyl-ACP (n-C16:0ACP) => 1-hexadecanoyl-sn-glycerol 3-phosphate + acyl carrier protein | cytosol | 2.3.1.15 | SIW_RS05410 and SIW_RS04090 | -
palmitoyl-1-acylglycerol-3-phosphate O-acyltransferase | 1-hexadecanoyl-sn-glycerol 3-phosphate + Palmitoyl-CoA (n-C16:0CoA) => CoA + 1,2-dihexadecanoyl-sn-glycerol 3-phosphate | cytosol | 2.3.1.51 | SIW_RS11130 | -
CDP-diacylglycerol synthetase (n-C16:0) | CTP + H+ + 1,2-dihexadecanoyl-sn-glycerol 3-phosphate => CDP-1,2-dihexadecanoylglycerol + Diphosphate | cytosol | 2.7.7.41 | SIW_RS08835 | -
Phosphatidylglycerol synthase (n-C16:0) | CDP-1,2-dihexadecanoylglycerol + Glycerol 3-phosphate => CMP + H+ + Phosphatidylglycerophosphate (dihexadecanoyl, n-C16:0) | cytosol | 2.7.8.5 | SIW_RS11575 or SIW_RS12450 | -
1-hexadecanoyl-sn-glycerol 3-phosphate O-acyltransferase (n-C16:0) | 1-hexadecanoyl-sn-glycerol 3-phosphate + Palmitoyl-ACP (n-C16:0ACP) => acyl carrier protein + 1,2-dihexadecanoyl-sn-glycerol 3-phosphate | cytosol | 2.3.1.51 | SIW_RS11130 | -
glycerol-3-phosphate acyltransferase (C16:1) | Glycerol 3-phosphate + cis-hexadec-9-enoyl-[acyl-carrier protein] (n-C16:1) => 1-hexadec-9-enoyl-sn-glycerol 3-phosphate + acyl carrier protein | cytosol | 2.3.1.15 | SIW_RS05410 and SIW_RS04090 | -
1-hexadec-7-enoyl-sn-glycerol 3-phosphate O-acyltransferase (n-C16:1) | 1-hexadec-9-enoyl-sn-glycerol 3-phosphate + cis-hexadec-9-enoyl-[acyl-carrier protein] (n-C16:1) => acyl carrier protein + 1,2-dihexadec-9-enoyl-sn-glycerol 3-phosphate | cytosol | 2.3.1.51 | SIW_RS11130 | -
CDP-diacylglycerol synthetase (n-C16:1) | CTP + H+ + 1,2-dihexadec-9-enoyl-sn-glycerol 3-phosphate => CDP-1,2-dihexadec-9-enoylglycerol + Diphosphate | cytosol | 2.7.7.41 | SIW_RS08835 | -
Phosphatidylglycerol synthase (n-C16:1) | CDP-1,2-dihexadec-9-enoylglycerol + Glycerol 3-phosphate => CMP + H+ + Phosphatidylglycerophosphate (dihexadec-9-enoyl, n-C16:1) | cytosol | 2.7.8.5 | SIW_RS11575 or SIW_RS12450 | -
glycerol-3-phosphate acyltransferase (C18:0) | Glycerol 3-phosphate + Octadecanoyl-ACP (n-C18:0ACP) => 1-octadecanoyl-sn-glycerol 3-phosphate + acyl carrier protein | cytosol | 2.3.1.15 | SIW_RS04090 and SIW_RS05410 | -
1-octadecanoyl-sn-glycerol 3-phosphate O-acyltransferase (n-C18:0) | 1-octadecanoyl-sn-glycerol 3-phosphate + Octadecanoyl-ACP (n-C18:0ACP) => acyl carrier protein + 1,2-dioctadecanoyl-sn-glycerol 3-phosphate | cytosol | 2.3.1.51 | SIW_RS11130 | -
glycerol-3-phosphate acyltransferase (C18:1) | Glycerol 3-phosphate + cis-octadec-11-enoyl-[acyl-carrier protein] (n-C18:1) => 1-octadec-11-enoyl-sn-glycerol 3-phosphate + acyl carrier protein | cytosol | 2.3.1.15 | SIW_RS04090 and SIW_RS05410 | -
1-octadec-7-enoyl-sn-glycerol 3-phosphate O-acyltransferase (n-C18:1) | 1-octadec-11-enoyl-sn-glycerol 3-phosphate + cis-octadec-11-enoyl-[acyl-carrier protein] (n-C18:1) => acyl carrier protein + 1,2-dioctadec-11-enoyl-sn-glycerol 3-phosphate | cytosol | 2.3.1.51 | SIW_RS11130 | -
CDP-diacylglycerol synthetase (n-C18:1) | CTP + H+ + 1,2-dioctadec-11-enoyl-sn-glycerol 3-phosphate => CDP-1,2-dioctadec-11-enoylglycerol + Diphosphate | cytosol | 2.7.7.41 | SIW_RS08835 | -
Phosphatidylglycerol synthase (n-C18:1) | CDP-1,2-dioctadec-11-enoylglycerol + Glycerol 3-phosphate => CMP + H+ + Phosphatidylglycerophosphate (dioctadec-11-enoyl, n-C18:1) | cytosol | 2.7.8.5 | SIW_RS11575 or SIW_RS12450 | -
anteisopentadecanoyl-glycerol-3-phosphate O-acyltransferase | fa4coa,Anteiso-C15:0 CoA Anteisopentadecanoyl-CoA + Glycerol 3-phosphate + H+ => 1-anteisopentadecanoyl-sn-glycerol 3-phosphate (12-methyl-tetradecanoyl, anteiso-C15) + CoA | cytosol | 2.3.1.15 | SIW_RS04090 and SIW_RS05410 | -
anteisopentadecanoyl-1-acylglycerol-3-phosphate O-acyltransferase | 1-anteisopentadecanoyl-sn-glycerol 3-phosphate (12-methyl-tetradecanoyl, anteiso-C15) + fa4coa,Anteiso-C15:0 CoA Anteisopentadecanoyl-CoA => CoA + H+ + 1,2-dianteisopentadecanoyl-sn-glycerol 3-phosphate (12-methyl-tetradecanoyl, anteiso-C15) | cytosol | 2.3.1.51 | SIW_RS11130 | -
anteisopentadecanoyl-phosphatidate cytidylyltransferase | CTP + H+ + 1,2-dianteisopentadecanoyl-sn-glycerol 3-phosphate (12-methyl-tetradecanoyl, anteiso-C15) => CDP-1,2-dianteisopentadecanoylglycerol (12-methyl-tetradecanoyl, anteiso-C15) + Diphosphate | cytosol | 2.7.7.41 | SIW_RS08835 | -
anteisopentadecanoyl-CDPdiacylglycerolsn-glycerol-3-phosphate 3-phosphatidyltransferase | CDP-1,2-dianteisopentadecanoylglycerol (12-methyl-tetradecanoyl, anteiso-C15) + Glycerol 3-phosphate => CMP + H+ + Phosphatidylglycerophosphate (12-methyl-tetradecanoyl, anteiso-C15) | cytosol | 2.7.8.5 | SIW_RS11575 or SIW_RS12450 | -
anteisoheptadecanoyl-glycerol-3-phosphate O-acyltransferase | fa12coa,Anteiso-C17:0 CoA Anteisoheptadecanoyl-CoA + Glycerol 3-phosphate => 1-anteisoheptadecanoyl-sn-glycerol 3-phosphate (14-methyl-hexadecanoyl, anteiso-C17) + CoA | cytosol | 2.3.1.15 | SIW_RS04090 and SIW_RS05410 | -
anteisoheptadecanoyl-1-acylglycerol-3-phosphate O-acyltransferase | 1-anteisoheptadecanoyl-sn-glycerol 3-phosphate (14-methyl-hexadecanoyl, anteiso-C17) + fa12coa,Anteiso-C17:0 CoA Anteisoheptadecanoyl-CoA => CoA + 1,2-dianteisoheptadecanoyl-sn-glycerol 3-phosphate (14-methyl-hexadecanoyl, anteiso-C17) | cytosol | 2.3.1.51 | SIW_RS11130 | -
anteisoheptadecanoyl-phosphatidate cytidylyltransferase | CTP + H+ + 1,2-dianteisoheptadecanoyl-sn-glycerol 3-phosphate (14-methyl-hexadecanoyl, anteiso-C17) => CDP-1,2-dianteisoheptadecanoylglycerol (14-methyl-hexadecanoyl, anteiso-C17) + Diphosphate | cytosol | 2.7.7.41 | SIW_RS08835 | -
anteisoheptadecanoyl-CDPdiacylglycerolsn-glycerol-3-phosphate 3-phosphatidyltransferase | CDP-1,2-dianteisoheptadecanoylglycerol (14-methyl-hexadecanoyl, anteiso-C17) + Glycerol 3-phosphate => CMP + H+ + Phosphatidylglycerophosphate (14-methyl-hexadecanoyl, anteiso-C17) | cytosol | 2.7.8.5 | SIW_RS11575 or SIW_RS12450 | -
anteisoheptadecanoyl-Phosphatidylglycerophosphate phosphohydrolase | H2O + Phosphatidylglycerophosphate (14-methyl-hexadecanoyl, anteiso-C17) => Phosphatidylglycerol (14-methyl-hexadecanoyl, anteiso-C17) + phosphate | cytosol | 3.1.3.27 | - | -
anteisoheptadecanoyl-CDPdiacylglycerol-serine O-phosphatidyltransferase | CDP-1,2-dianteisoheptadecanoylglycerol (14-methyl-hexadecanoyl, anteiso-C17) + L-serine => CMP + H+ + Phosphatidylserine (14-methyl-hexadecanoyl, anteiso-C17) | cytosol | 2.7.8.8 | - | -
anteisoheptadecanoyl-phosphatidylserine decarboxylase | H+ + Phosphatidylserine (14-methyl-hexadecanoyl, anteiso-C17) => CO2 + Phosphatidylethanolamine (14-methyl-hexadecanoyl, anteiso-C17) | cytosol | 4.1.1.65 | - | -
anteisoheptadecanoyl-phosphatidic acid phosphatase | H2O + 1,2-dianteisoheptadecanoyl-sn-glycerol 3-phosphate (14-methyl-hexadecanoyl, anteiso-C17) => 1,2-Dianteisoheptadecanoyl-sn-glycerol + phosphate | cytosol | 3.1.3.4 | - | -
anteisoheptadecanoyl-UDP-glucosyltransferase (monoglucosyl) | 1,2-Dianteisoheptadecanoyl-sn-glycerol + UDPglucose <=> H+ + Monoglucosyl-1,2 dianteisoheptadecanoylglycerol + UDP | cytosol | - | - | -
anteisoheptadecanoyl-UDP-glucosyltransferase (diglucosyl) | Monoglucosyl-1,2 dianteisoheptadecanoylglycerol + UDPglucose <=> Diglucosyl-1,2 dianteisoheptadecanoylglycerol + H+ + UDP | cytosol | - | - | -
anteisoheptadecanoyl-Diacylglycerol kinase | 1,2-Dianteisoheptadecanoyl-sn-glycerol + ATP => ADP + H+ + 1,2-dianteisoheptadecanoyl-sn-glycerol 3-phosphate (14-methyl-hexadecanoyl, anteiso-C17) | cytosol | 2.7.1.107 | SIW_RS14700 | -
isotetradecanoyl-glycerol-3-phosphate O-acyltransferase | Glycerol 3-phosphate + H+ + fa1coa,Iso-C14:0 CoA Isotetradecanoyl-CoA => 1-isotetradecanoyl-sn-glycerol 3-phosphate (12-methyl-tridecanoyl, iso-C14) + CoA | cytosol | 2.3.1.15 | SIW_RS05410 and SIW_RS04090 | -
isotetradecanoyl-1-acylglycerol-3-phosphate O-acyltransferase | 1-isotetradecanoyl-sn-glycerol 3-phosphate (12-methyl-tridecanoyl, iso-C14) + fa1coa,Iso-C14:0 CoA Isotetradecanoyl-CoA => CoA + H+ + 1,2-diisotetradecanoyl-sn-glycerol 3-phosphate (12-methyl-tridecanoyl, iso-C14) | cytosol | 2.3.1.51 | SIW_RS11130 | -
isotetradecanoyl-phosphatidate cytidylyltransferase | CTP + H+ + 1,2-diisotetradecanoyl-sn-glycerol 3-phosphate (12-methyl-tridecanoyl, iso-C14) => CDP-1,2-diisotetradecanoylglycerol (12-methyl-tridecanoyl, iso-C14) + Diphosphate | cytosol | 2.7.7.41 | SIW_RS08835 | -
isotetradecanoyl-CDPdiacylglycerolsn-glycerol-3-phosphate 3-phosphatidyltransferase | CDP-1,2-diisotetradecanoylglycerol (12-methyl-tridecanoyl, iso-C14) + Glycerol 3-phosphate => CMP + H+ + Phosphatidylglycerophosphate (12-methyltridecanoyl, iso-C14) | cytosol | 2.7.8.5 | SIW_RS12450 or SIW_RS11575 | -
isopentadecanoyl-glycerol-3-phosphate O-acyltransferase | Glycerol 3-phosphate + H+ + fa3coa,Iso-C15:0 CoA Isopentadecanoyl-CoA => 1-isopentadecanoyl-sn-glycerol 3-phosphate (13-methyl-tetradecanoyl, iso-C15) + CoA | cytosol | 2.3.1.15 | SIW_RS04090 and SIW_RS05410 | -
isopentadecanoyl-1-acylglycerol-3-phosphate O-acyltransferase | 1-isopentadecanoyl-sn-glycerol 3-phosphate (13-methyl-tetradecanoyl, iso-C15) + fa3coa,Iso-C15:0 CoA Isopentadecanoyl-CoA => CoA + H+ + 1,2-diisopentadecanoyl-sn-glycerol 3-phosphate (13-methyl-tetradecanoyl, iso-C15) | cytosol | 2.3.1.51 | SIW_RS11130 | -
isopentadecanoyl-phosphatidate cytidylyltransferase | CTP + H+ + 1,2-diisopentadecanoyl-sn-glycerol 3-phosphate (13-methyl-tetradecanoyl, iso-C15) => CDP-1,2-diisopentadecanoylglycerol (13-methyl-tetradecanoyl, iso-C15) + Diphosphate | cytosol | 2.7.7.41 | SIW_RS08835 | -
isopentadecanoyl-CDPdiacylglycerolsn-glycerol-3-phosphate 3-phosphatidyltransferase | CDP-1,2-diisopentadecanoylglycerol (13-methyl-tetradecanoyl, iso-C15) + Glycerol 3-phosphate => CMP + H+ + Phosphatidylglycerophosphate (13-methyltetradecanoyl, iso-C15) | cytosol | 2.7.8.5 | SIW_RS12450 or SIW_RS11575 | -
isohexadecanoyl-glycerol-3-phosphate O-acyltransferase | Glycerol 3-phosphate + H+ + fa6coa,Iso-C16:0 CoA Isohexadecanoyl-CoA => 1-isohexadecanoyl-sn-glycerol 3-phosphate (14-methyl-pentadecanoyl, iso-C16) + CoA | cytosol | 2.3.1.15 | SIW_RS04090 and SIW_RS05410 | -
isohexadecanoyl-1-acylglycerol-3-phosphate O-acyltransferase | 1-isohexadecanoyl-sn-glycerol 3-phosphate (14-methyl-pentadecanoyl, iso-C16) + fa6coa,Iso-C16:0 CoA Isohexadecanoyl-CoA => CoA + H+ + 1,2-diisohexadecanoyl-sn-glycerol 3-phosphate (14-methyl-pentadecanoyl, iso-C16) | cytosol | 2.3.1.51 | SIW_RS11130 | -
isohexadecanoyl-phosphatidate cytidylyltransferase | CTP + H+ + 1,2-diisohexadecanoyl-sn-glycerol 3-phosphate (14-methyl-pentadecanoyl, iso-C16) => CDP-1,2-diisohexadecanoylglycerol (14-methyl-pentadecanoyl, iso-C16) + Diphosphate | cytosol | 2.7.7.41 | SIW_RS08835 | -
isohexadecanoyl-CDPdiacylglycerolsn-glycerol-3-phosphate 3-phosphatidyltransferase | CDP-1,2-diisohexadecanoylglycerol (14-methyl-pentadecanoyl, iso-C16) + Glycerol 3-phosphate => CMP + H+ + Phosphatidylglycerophosphate (14-methylpentadecanoyl, iso-C16) | cytosol | 2.7.8.5 | SIW_RS12450 or SIW_RS11575 | -
isoheptadecanoyl-glycerol-3-phosphate O-acyltransferase | Glycerol 3-phosphate + fa11coa, Iso-C17:0 CoA Isoheptadecanoyl-CoA => 1-isoheptadecanoyl-sn-glycerol 3-phosphate (15-methyl-hexadecanoyl, iso-C17) + CoA | cytosol | 2.3.1.15 | SIW_RS04090 and SIW_RS05410 | -
isoheptadecanoyl-1-acylglycerol-3-phosphate O-acyltransferase | 1-isoheptadecanoyl-sn-glycerol 3-phosphate (15-methyl-hexadecanoyl, iso-C17) + fa11coa, Iso-C17:0 CoA Isoheptadecanoyl-CoA => CoA + 1,2-diisoheptadecanoyl-sn-glycerol 3-phosphate (15-methyl-hexadecanoyl, iso-C17) | cytosol | 2.3.1.51 | SIW_RS11130 | -
isoheptadecanoyl-phosphatidate cytidylyltransferase | CTP + H+ + 1,2-diisoheptadecanoyl-sn-glycerol 3-phosphate (15-methyl-hexadecanoyl, iso-C17) => CDP-1,2-diisoheptadecanoylglycerol (15-methyl-hexadecanoyl, iso-C17) + Diphosphate | cytosol | 2.7.7.41 | SIW_RS08835 | -
isoheptadecanoyl-CDPdiacylglycerolsn-glycerol-3-phosphate 3-phosphatidyltransferase | CDP-1,2-diisoheptadecanoylglycerol (15-methyl-hexadecanoyl, iso-C17) + Glycerol 3-phosphate => CMP + H+ + Phosphatidylglycerophosphate (15-methyl-hexadecanoyl, iso-C17) | cytosol | 2.7.8.5 | SIW_RS11575 or SIW_RS12450 | -
isoheptadecanoyl-Phosphatidylglycerophosphate phosphohydrolase | H2O + Phosphatidylglycerophosphate (15-methyl-hexadecanoyl, iso-C17) => Phosphatidylglycerol (15-methyl-hexadecanoyl, iso-C17) + phosphate | cytosol | 3.1.3.27 | - | -
isoheptadecanoyl-CDPdiacylglycerol-serine O-phosphatidyltransferase | CDP-1,2-diisoheptadecanoylglycerol (15-methyl-hexadecanoyl, iso-C17) + L-serine => CMP + H+ + Phosphatidylserine (15-methyl-hexadecanoyl, iso-C17) | cytosol | 2.7.8.8 | - | -
isoheptadecanoyl-phosphatidylserine decarboxylase | H+ + Phosphatidylserine (15-methyl-hexadecanoyl, iso-C17) => CO2 + Phosphatidylethanolamine (15-methyl-hexadecanoyl, iso-C17) | cytosol | 4.1.1.65 | - | -
isoheptadecanoyl-phosphatidic acid phosphatase | H2O + 1,2-diisoheptadecanoyl-sn-glycerol 3-phosphate (15-methyl-hexadecanoyl, iso-C17) => 1,2-Diisoheptadecanoyl-sn-glycerol + phosphate | cytosol | 3.1.3.4 | - | -
isoheptadecanoyl-Diacylglycerol kinase | 1,2-Diisoheptadecanoyl-sn-glycerol + ATP => ADP + H+ + 1,2-diisoheptadecanoyl-sn-glycerol 3-phosphate (15-methyl-hexadecanoyl, iso-C17) | cytosol | 2.7.1.107 | SIW_RS14700 | -
glycerol-3-phosphate cytidylyltransferase | CTP + Glycerol 3-phosphate + H+ => CDPglycerol + Diphosphate | cytosol | 2.7.7.39 | - | -
Glycerol-3-Phosphate Dehydrogenase (NAD) | Glycerol 3-phosphate + NAD+ <=> Dihydroxyacetone phosphate + H+ + NADH | cytosol | 1.1.1.94 | SIW_RS09950 or SIW_RS14555 | -
glycerol-3-phosphate dehydrogenase (NADP) | Glycerol 3-phosphate + NADP+ => Dihydroxyacetone phosphate + H+ + NADPH | cytosol | 1.1.1.94 | SIW_RS14555 or SIW_RS09950 | -
glycerol 3 phosphate oxidase | Glycerol 3-phosphate + O2 => Dihydroxyacetone phosphate + Hydrogen peroxide | cytosol | 1.1.3.21 | SIW_RS12465 | -
Phosphatidylserine syntase (n-C18:0) | CDP-1,2-dioctadecanoylglycerol + L-serine => CMP + H+ + phosphatidylserine (dioctadecanoyl, n-C18:0) | cytosol | 2.7.8.8 | - | -
Phosphatidylserine decarboxylase (n-C18:0) | H+ + phosphatidylserine (dioctadecanoyl, n-C18:0) => CO2 + phosphatidylethanolamine (dioctadecanoyl, n-C18:0) | cytosol | 4.1.1.65 | - | -
apolipoprotein N acyl transferase | Acetyl-CoA + H2O + 2,3,4,5-Tetrahydrodipicolinate <=> N Acetyl L 2 amino 6 oxopimelate + CoA | cytosol | 2.3.1.- | 1157453.3.279.peg | -
diacylglycerol kinase (n-C12:0) | 1,2-Diacyl-sn-glycerol (didodecanoyl, n-C12:0) + ATP => ADP + H+ + 1,2-didodecanoyl-sn-glycerol 3-phosphate | cytosol | 2.7.1.107 | SIW_RS14700 | -
diacylglycerol kinase (n-C14:0) | 1,2-Diacyl-sn-glycerol (ditetradecanoyl, n-C14:0) + ATP => ADP + H+ + 1,2-ditetradecanoyl-sn-glycerol 3-phosphate | cytosol | 2.7.1.107 | SIW_RS14700 | -
diacylglycerol kinase (n-C14:1) | 1,2-Diacyl-sn-glycerol (ditetradec-7-enoyl, n-C14:1) + ATP => ADP + H+ + 1,2-ditetradec-7-enoyl-sn-glycerol 3-phosphate | cytosol | 2.7.1.107 | SIW_RS14700 | -
diacylglycerol kinase (n-C16:0) | 1,2-Diacyl-sn-glycerol (dihexadecanoyl, n-C16:0) + ATP => ADP + H+ + 1,2-dihexadecanoyl-sn-glycerol 3-phosphate | cytosol | 2.7.1.107 | SIW_RS14700 | -
diacylglycerol kinase (n-C16:1) | 1,2-Diacyl-sn-glycerol (dihexadec-9-enoyl, n-C16:1) + ATP => ADP + H+ + 1,2-dihexadec-9-enoyl-sn-glycerol 3-phosphate | cytosol | 2.7.1.107 | SIW_RS14700 | -
diacylglycerol kinase (n-C18:0) | 1,2-Diacyl-sn-glycerol (dioctadecanoyl, n-C18:0) + ATP => ADP + H+ + 1,2-dioctadecanoyl-sn-glycerol 3-phosphate | cytosol | 2.7.1.107 | SIW_RS14700 | -
diacylglycerol kinase (n-C18:1) | 1,2-Diacyl-sn-glycerol (dioctadec-11-enoyl, n-C18:1) + ATP => ADP + H+ + 1,2-dioctadec-11-enoyl-sn-glycerol 3-phosphate | cytosol | 2.7.1.107 | SIW_RS14700 | -
Glycerophosphodiester Phosphodiesterase (Glycerophosphocholine) | sn-Glycero-3-phosphocholine + H2O => Choline + Glycerol 3-phosphate + H+ | cytosol | 3.1.4.2, 3.1.4.46 | SIW_RS15920 or SIW_RS08605 | -
Glycerophosphodiester phosphodiesterase (Glycerophosphoethanolamine) | sn-Glycero-3-phosphoethanolamine + H2O => Ethanolamine + Glycerol 3-phosphate + H+ | cytosol | 3.1.4.46 | SIW_RS15920 or SIW_RS08605 | -
Glycerophosphodiester phosphodiesterase (Glycerophosphoglycerol) | Glycerophosphoglycerol + H2O => Glycerol 3-phosphate + Glycerol + H+ | cytosol | 3.1.4.46 | SIW_RS08605 or SIW_RS15920 | -
anteisopentadecanoyl-Diacylglycerol kinase | 1,2-Dianteisopentadecanoyl-sn-glycerol + ATP => ADP + H+ + 1,2-dianteisopentadecanoyl-sn-glycerol 3-phosphate (12-methyl-tetradecanoyl, anteiso-C15) | cytosol | 2.7.1.107 | SIW_RS14700 | -
isohexadecanoyl-Diacylglycerol kinase | 1,2-Diisohexadecanoyl-sn-glycerol + ATP => ADP + H+ + 1,2-diisohexadecanoyl-sn-glycerol 3-phosphate (14-methyl-pentadecanoyl, iso-C16) | cytosol | 2.7.1.107 | SIW_RS14700 | -
isopentadecanoyl-Diacylglycerol kinase | 1,2-Diisopentadecanoyl-sn-glycerol + ATP => ADP + H+ + 1,2-diisopentadecanoyl-sn-glycerol 3-phosphate (13-methyl-tetradecanoyl, iso-C15) | cytosol | 2.7.1.107 | SIW_RS14700 | -
isotetradecanoyl-Diacylglycerol kinase | 1,2-Diisotetradecanoyl-sn-glycerol + ATP => ADP + H+ + 1,2-diisotetradecanoyl-sn-glycerol 3-phosphate (12-methyl-tridecanoyl, iso-C14) | cytosol | 2.7.1.107 | SIW_RS14700 | -